adenosylcobinamide-GDP salvage from cobinamide I in an organism or community that the file does not name
Subsystem of IAI1 (PaulineGHG/aucomana), a genome-scale metabolic model of an organism or community that the file does not name. It holds 5 reactions and 3 genes.

reaction | equation | compartment | EC | gene rule | PMID
bifunctional cobinamide kinase and cobinamide phosphate guanylyltransferase | adenosylcobinamide + ATP → H+ + adenosyl-cobinamide phosphate + ADP | cytosol | - | ECIAI1_2074 | -
bifunctional cobinamide kinase and cobinamide phosphate guanylyltransferase | H+ + adenosyl-cobinamide phosphate + GTP → adenosylcobinamide-GDP + diphosphate | cytosol | - | ECIAI1_2074 | -
RXN-19338 | a [reduced flavoprotein] + 2 [corrinoid adenosyltranferase]-cob(II)inamide → an [oxidized flavoprotein] + 2 H+ + 2 [corrinoid adenosyltranferase]-cob(I)inamide | cytosol | - | - | -
cob(I)alamin adenolsyltransferase/cobinamide ATP-dependent adenolsyltransferase | 2 ATP + 2 [corrinoid adenosyltranferase]-cob(I)inamide → 2 adenosylcobinamide + 2 triphosphate + 2 a | cytosol | - | (ECIAI1_1288) or (ECIAI1_2507) | -
cob(I)alamin adenolsyltransferase/cobinamide ATP-dependent adenolsyltransferase | cob(II)inamide + a → [corrinoid adenosyltranferase]-cob(II)inamide | cytosol | - | (ECIAI1_1288) or (ECIAI1_2507) | -